Vitamin B12 metabolism in Streptococcus agalactiae str Gottschalk 1003A
Subsystem of AGORA2 Streptococcus agalactiae str Gottschalk 1003A, a genome-scale metabolic model of Streptococcus agalactiae str Gottschalk 1003A, version 2.01. It holds 10 reactions.

reaction | equation | compartment | EC | gene rule | PMID
Cobinamide adenyltransferase | ATP + Cobinamide + proton <=> Adenosyl cobinamide + triphosphate(5-) | cytosol | 2.5.1.17 | - | -
Adenosyl cobinamide kinase | Adenosyl cobinamide + ATP => Adenosyl cobinamide phosphate + ADP + proton | cytosol | 2.7.1.156 | - | -
Adenosyl cobinamide phosphate guanyltransferase | Adenosyl cobinamide phosphate + GTP + proton => Adenosine-GDP-cobinamide + Diphosphate | cytosol | 2.7.1.156 | - | -
Adenosylcobalamin 5-phosphate synthase | Adenosine-GDP-cobinamide + N1-(alpha-D-ribosyl)-5,6-dimethylbenzimidazole => Adenosylcobalamin + GMP + proton | cytosol | 3.1.3.73 | - | -
Oxygen Independent coproporphyrinogen-III oxidase | 2 S-Adenosyl-L-methionine + Coproporphyrinogen III => 2 Carbon dioxide + 2 5-Deoxyadenosine + 2 L-methionine + Protoporphyrinogen IX | cytosol | 1.3.99.22 | - | -
protoporphyrinogen oxidase (anaerobic) | 3 Fumarate + Protoporphyrinogen IX => Protoporphyrin + 3 Succinate | cytosol | 1.3.3.4 | - | -
alpha-ribazole 5-phosphate phosphatase | N1-(5-Phospho-alpha-D-ribosyl)-5,6-dimethylbenzimidazole + Water => hydrogenphosphate + N1-(alpha-D-ribosyl)-5,6-dimethylbenzimidazole | cytosol | 3.1.3.- | - | -
uroporphyrinogen methyltransferase | 2 S-Adenosyl-L-methionine + Uroporphyrinogen III => 2 S-Adenosyl-L-homocysteine + dihydrosirohydrochlorin + proton | cytosol | 2.1.1.107 | - | -
sirohydrochlorin dehydrogenase (NAD) | dihydrosirohydrochlorin + Nicotinamide adenine dinucleotide => proton + Nicotinamide adenine dinucleotide - reduced + sirohydrochlorin | cytosol | 1.3.1.76, 2.1.1.107 | - | -
sirohydrochlorin ferrochelatase | Fe2+ + sirohydrochlorin => 3 proton + Siroheme | cytosol | 2.1.1.107, 1.3.1.76, 4.99.1.4 | - | -